Cardiolipin Biosynthesis CL(16:1(8Z)/20:4(5Z,8Z,11Z,14Z)/20:4(5Z,8Z,11Z,14Z)/16:1(8Z)) (SMP0209334)

Organism: Homo sapiens
Category: Metabolite Pathway / Metabolic

Description:
Cardiolipin (CL) is an important component of the inner mitochondrial membrane where it constitutes about 20% of the total lipid composition. It is essential for the optimal function of numerous enzymes that are involved in mitochondrial energy metabolism (Wikipedia). Cardiolipin biosynthesis occurs mainly in the mitochondria, but there also exists an alternative synthesis route for CDP-diacylglycerol that takes place in the endoplasmic reticulum. This second route may supplement this pathway. All membrane-localized enzymes are coloured dark green in the image. First, dihydroxyacetone phosphate (or glycerone phosphate) from glycolysis is used by the cytosolic enzyme glycerol-3-phosphate dehydrogenase [NAD(+)] to synthesize sn-glycerol 3-phosphate. Second, the mitochondrial outer membrane enzyme glycerol-3-phosphate acyltransferase esterifies an acyl-group to the sn-1 position of sn-glycerol 3-phosphate to form 1-acyl-sn-glycerol 3-phosphate (lysophosphatidic acid or LPA). Third, the enzyme 1-acyl-sn-glycerol-3-phosphate acyltransferase converts LPA into phosphatidic acid (PA or 1,2-diacyl-sn-glycerol 3-phosphate) by esterifying an acyl-group to the sn-2 position of the glycerol backbone. PA is then transferred to the inner mitochondrial membrane to continue cardiolipin synthesis. Fourth, magnesium-dependent phosphatidate cytidylyltransferase catalyzes the conversion of PA into CDP-diacylglycerol. Fifth, CDP-diacylglycerol--glycerol-3-phosphate 3-phosphatidyltransferase synthesizes phosphatidylglycerophosphate (PGP). Sixth, phosphatidylglycerophosphatase and protein-tyrosine phosphatase dephosphorylates PGP to form phosphatidylglycerol (PG). Last, cardiolipin synthase catalyzes the synthesis of cardiolipin by transferring a phosphatidyl group from a second CDP-diacylglycerol to PG. It requires a divalent metal cation cofactor.

References:
PMID 16678169, PMID 21173190, PMID 22409430, PMID 16460752, PMID 24549054, PMID 7772607, PMID 14702039, PMID 17974005